A KEGG organism pathway
Organism: Aliarcobacter butzleri ED-1 (Prokaryotes > Bacteria > Campylobacterota > Aliarcobacter)
Genes are placed on KEGG's reference pathway by orthology. The organism may not use every step.

Reaction sequence 1
(1) D-Fructose 6-phosphate => D-Glucosamine 6-phosphate. L-Glutamine + D-Fructose 6-phosphate <=> L-Glutamate + D-Glucosamine 6-phosphate (R00768, EC 2.6.1.16). Catalysed by glutamine---fructose-6-phosphate transaminase (isomerizing): ABED_0419.
(2) D-Glucosamine 6-phosphate <=> alpha-D-Glucosamine 1-phosphate. alpha-D-Glucosamine 1-phosphate <=> D-Glucosamine 6-phosphate (R02060, EC 5.4.2.10). Catalysed by phosphoglucosamine mutase: ABED_0081.
(3) alpha-D-Glucosamine 1-phosphate => N-Acetyl-alpha-D-glucosamine 1-phosphate. Acetyl-CoA + alpha-D-Glucosamine 1-phosphate <=> CoA + N-Acetyl-alpha-D-glucosamine 1-phosphate (R05332, EC 2.3.1.157). Catalysed by bifunctional UDP-N-acetylglucosamine pyrophosphorylase / glucosamine-1-phosphate N-acetyltransferase: ABED_1999.
(4) N-Acetyl-alpha-D-glucosamine 1-phosphate => UDP-N-acetyl-alpha-D-glucosamine. UTP + N-Acetyl-alpha-D-glucosamine 1-phosphate <=> Diphosphate + UDP-N-acetyl-alpha-D-glucosamine (R00416, EC 2.7.7.23). Catalysed by bifunctional UDP-N-acetylglucosamine pyrophosphorylase / glucosamine-1-phosphate N-acetyltransferase: ABED_1999.
(5) UDP-N-acetyl-alpha-D-glucosamine => UDP-N-acetyl-3-(1-carboxyvinyl)-D-glucosamine. Phosphoenolpyruvate + UDP-N-acetyl-alpha-D-glucosamine <=> UDP-N-acetyl-3-(1-carboxyvinyl)-D-glucosamine + Orthophosphate (R00660, EC 2.5.1.7). Catalysed by UDP-N-acetylglucosamine 1-carboxyvinyltransferase: ABED_1676.
(6) UDP-N-acetyl-3-(1-carboxyvinyl)-D-glucosamine => UDP-N-acetylmuramate. UDP-N-acetylmuramate + NAD+ <=> UDP-N-acetyl-3-(1-carboxyvinyl)-D-glucosamine + NADH + H+ (R03191, EC 1.3.1.98). Catalysed by UDP-N-acetylmuramate dehydrogenase: ABED_2044. Alternatively: UDP-N-acetylmuramate + NADP+ <=> UDP-N-acetyl-3-(1-carboxyvinyl)-D-glucosamine + NADPH + H+ (R03192, EC 1.3.1.98). Catalysed by UDP-N-acetylmuramate dehydrogenase: ABED_2044.

Reaction sequence 2 (genes listed for only part of it)
(1) alpha-D-Glucose => alpha-D-Glucose 6-phosphate. Reaction R01786 or R02189. No gene is listed for this step.
(2) alpha-D-Glucose 6-phosphate <=> D-Glucose 1-phosphate. D-Glucose 1-phosphate <=> alpha-D-Glucose 6-phosphate (R00959, EC 5.4.2.2). Catalysed by phosphomannomutase / phosphoglucomutase: ABED_0768, ABED_1601.
(3) D-Glucose 1-phosphate <=> UDP-glucose. UTP + D-Glucose 1-phosphate <=> Diphosphate + UDP-glucose (R00289, EC 2.7.7.9). Catalysed by UTP--glucose-1-phosphate uridylyltransferase: ABED_0767.

Further reactions
* D-Mannose 6-phosphate <=> D-Mannose 1-phosphate (R01818, EC 5.4.2.8). Catalysed by phosphomannomutase / phosphoglucomutase: ABED_0768, ABED_1601.
* Chitobiose => N-Acetyl-D-glucosamine. Chitobiose + H2O <=> 2 N-Acetyl-D-glucosamine (R00022, EC 3.2.1.52). Catalysed by beta-N-acetylhexosaminidase: ABED_0981.
* alpha-D-Glucose 6-phosphate <=> beta-D-Fructose 6-phosphate (R02740, EC 5.3.1.9). Catalysed by glucose-6-phosphate isomerase: ABED_0766.
* alpha-D-Glucose 6-phosphate <=> D-Fructose 6-phosphate (R13199, EC 5.3.1.9). Catalysed by glucose-6-phosphate isomerase: ABED_0766.
* D-Glucose 1-phosphate => dTDP-glucose. dTTP + D-Glucose 1-phosphate <=> Diphosphate + dTDP-glucose (R02328, EC 2.7.7.24). Catalysed by glucose-1-phosphate thymidylyltransferase: ABED_1651.

This pathway is Amino sugar and nucleotide sugar metabolism - Aliarcobacter butzleri ED-1.
KEGG pathway abt00520
Class: Metabolism > Glycan biosynthesis and metabolism

Modules complete in this genome
* UDP-GlcNAc biosynthesis, prokaryotes, Fru-6P => UDP-GlcNAc (M00909)
* UDP-MurNAc biosynthesis, Fru-6P => UDP-MurNAc (M00995)
